AGORA2 Salmonella enterica subsp enterica serovar Enteritidis str 648899 3 17, a genome-scale metabolic model of Salmonella enterica subsp enterica serovar Enteritidis str 648899 3 17: subsystems with one or two reactions

Toluene degradation
- (Hydroxymethylphenyl)succinyl-CoA + NAD+ ⇌ Benzoylsuccinyl-CoA + H+ + NADH in the cytosol. (3S)-3-Hydroxyacyl-CoA:NAD+ oxidoreductase, encoded by SEEE9317_RS32985 or SEEE9317_RS35220.
- 4-Methylmuconolactone ⇌ 3-Methylmuconolactone in the cytosol. 4-Carboxymethyl-4-methylbut-2-en-1,4-olide methylmutase, encoded by WP_000098736.1.

Carbon fixation pathways in prokaryotes
- 3-hydroxypropanoyl-CoA(4-) ⇌ H2O + acryloyl-CoA(4-) in the cytosol. 3-Hydroxypropionyl-CoA hydro-lyase, encoded by (SEEE9317_RS32985 or SEEE9317_RS35220) or (WP_001069113.1 or SEEE9317_RS46555).

alpha-Linolenic acid metabolism
- 8-[(1R,2R)-3-Oxo-2-{(Z)-pent-2-enyl}cyclopentyl]octanoate + NADP+ ⇌ 9(S),13(S)-12-Oxo-PDA + H+ + NADPH in the cytosol. 8-[(1R,2R)-3-oxo-2-{(Z)-pent-2-enyl}cyclopentyl]octanoate:NADP+ 4-oxidoreductase, encoded by WP_000814354.1.

Glycine, serine and threonine metabolism
- 2-Aminobut-2-enoate + H2O ⇌ 2-Oxobutanoate + Ammonium in the cytosol. 2-Aminobut-2-enoate aminohydrolase (spontaneous), encoded by SEEE9317_RS41335.

Phosphonate and phosphinate metabolism
- (2-Aminoethyl)phosphonate + Pyruvate → L-alanine + Phosphonoacetaldehyde in the cytosol. 2 aminoethylphosphonate pyruvate transaminase (EC 2.6.1.37), encoded by SEEE9317_RS43380.

Atrazine degradation
- Biuret + H2O ⇌ Allophanate + Ammonium in the cytosol. biuret amidohydrolase, encoded by SEEE9317_RS45050 or WP_000114987.1.
- Biuret + H2O + H+ ⇌ CO2 + Ammonium + Urea in the cytosol. Biuret amidohydrolase, encoded by WP_000114987.1 or SEEE9317_RS45050.

Transport, extracellular
- Benzamide [extracellular space] ⇌ Benzamide [periplasm]. Benzamide diffusion extracellular to periplasm, no gene assigned.

Benzoate degradation
- cis-1,2-dihydroxycyclohexa-3,5-diene-1-carboxylate + NAD+ → Catechol + CO2 + H+ + NADH in the cytosol. 1,2-dihydrodihydroxybenzoate dehydrogenase (EC 1.3.1.25), encoded by WP_000752163.1.
- 4-Carboxy-2-hydroxymuconate semialdehyde + H2O ⇌ 4-Carboxy-2-oxo-4-pentenoate + Formate + H+ in the cytosol. 4-Carboxy-2-hydroxymuconate semialdehyde Hydrolase, encoded by SEEE9317_RS27535.

C5-branched dibasic acid metabolism
- (3S)-Citryl-CoA ⇌ Acetyl-CoA + H+ + Oxaloacetate in the cytosol. (3S)-citryl-CoA oxaloacetate-lyase (acetyl-CoA-forming), encoded by SEEE9317_RS38805 or WP_000478653.1.

Oxidative phosphorylation
- 2 Ferrocytochrome C + Hydrogen peroxide + 2 H+ → 2 Ferricytochrome c + 2 H2O in the cytosol. Cytochrome c peroxidase (EC 1.11.1.5), encoded by WP_000724474.1.
- H2O + Diphosphate → H+ + 2 phosphate in the cytosol. Inorganic Diphosphatase (EC 3.6.1.1), encoded by (WP_000055079.1 or SEEE9317_RS25135) or WP_001231952.1.

Biosynthesis of siderophore group nonribosomal peptides
- H2O + Isochorismate → 2,3-Dihydro-2,3-dihydroxybenzoate + Pyruvate in the cytosol. isochorismatase (EC 3.3.2.1), encoded by SEEE9317_RS32270 or WP_001007166.1.
- 2,3-Dihydro-2,3-dihydroxybenzoate + NAD+ ⇌ 2,3-Dihydroxybenzoate + H+ + NADH in the cytosol. 2,3-dihydro-2,3-dihydroxybenzoate dehydrogenase (EC 1.3.1.28), encoded by SEEE9317_RS32275.

Nicotine degradation
- 2,6-Dihydroxypseudooxynicotine + H2O ⇌ 2,6-Dihydroxypyridine + 4-Methylaminobutyrate + H+ in the cytosol. 2,6-dihydroxypseudooxynicotine hydrolase, encoded by SEEE9317_RS27535.
- 2,3-Dimethylmalate ⇌ Propionate + Pyruvate in the cytosol. 2,3-Dimethylmalate pyruvate-lyase, encoded by WP_000640013.1.

tRNA Charging
- L-Glutamyl-tRNA(Glu) + H+ + NADPH → L-Glutamate 1-semialdehyde + NADP+ + tRNA (Glu) in the cytosol. glutamyl-tRNA reductase (EC 1.2.1.70), encoded by WP_000173208.1 or SEEE9317_RS45930.
- ATP + L-glutamate + tRNA (Glu) → AMP + L-Glutamyl-tRNA(Glu) + Diphosphate in the cytosol. Glutamyl-tRNA synthetase (EC 6.1.1.17), encoded by SEEE9317_RS35060.

Inorganic ion metabolism
- Mercury + NADP+ ⇌ H+ + Hg2+ + NADPH in the cytosol. Hg:NADP+ oxidoreductase, encoded by SEEE9317_RS46380.

Xylene degradation
- 2-Hydroxy-6-oxo-7-methylocta-2,4-dienoate + H2O ⇌ H+ + Isobutyrate, 2-Methylpropanoate + 2-Oxopent-4-enoate in the cytosol. 2-Hydroxy-6-oxo-7-methylocta-2,4-dienoate acylhydrolase, encoded by SEEE9317_RS27535.
- Acetate + H+ + 2-Oxopent-4-enoate ⇌ 2-Hydroxy-6-oxo-hept-2,4-dienoate + H2O in the cytosol. 2-hydroxymuconic semi-aldehyde (m-xylene), encoded by SEEE9317_RS27535.

Arachidonic acid metabolism
- 5(S)-HPETE(1-) + 2 Reduced glutathione → 5(S)-HETE + Oxidized glutathione + H2O in the cytosol. Glutathione Peroxidase (EC 1.11.1.9), encoded by SEEE9317_RS30360 or WP_001181567.1.

Histone phosphorylation
- Protein serine ⇌ [Protein]-D-serine in the cytosol. [Protein]-L-serine epimerase, encoded by SEEE9317_RS31260 or WP_000201805.1.
- ATP + Protein histidine → ADP + H+ + Protein N-pros-phosphohistidine in the cytosol. ATP:protein-L-histidine N(pi)-phosphotransferase, encoded by SEEE9317_RS40810 or SEEE9317_RS35480 or WP_000095689.1.

Limonene and pinene degradation
- cis-2-Methyl-5-isopropylhexa-2,5-dienal + H2O + NAD+ ⇌ cis-2-Methyl-5-isopropylhexa-2,5-dienoic acid + 2 H+ + NADH in the cytosol. cis-2-Methyl-5-isopropylhexa-2,5-dienal dehydrogenase, encoded by SEEE9317_RS33020 or WP_000799940.1 or WP_001289141.1.
- H2O + NAD+ + trans-2-Methyl-5-isopropylhexa-2,5-dienal ⇌ 2 H+ + NADH + trans-2-Methyl-5-isopropylhexa-2,5-dienoic acid in the cytosol. trans-2-Methyl-5-isopropylhexa-2,5-dienal dehydrogenase, encoded by WP_000799940.1 or WP_001289141.1 or SEEE9317_RS33020.

Alkaloid synthesis
- N-methylputrescinium(2+) + O2 → 1-methylpyrrolinium + Hydrogen peroxide + Ammonium in the cytosol. N-Methylputrescine:Oxygen Oxidoreductase (Deaminating) (EC 1.4.3.6), encoded by WP_001094307.1.

Naphthalene degradation
- 2-Methylnaphthalene + Fumarate → Naphthyl-2-methyl-succinic acid in the cytosol. Spore photoproduct lyase (EC 4.1.99.-), encoded by WP_001076978.1.
- Naphthyl-2-methyl-succinic acid + Succinyl-CoA ⇌ Naphthyl-2-methyl-succinyl-CoA + Succinate in the cytosol. Acetyl-CoA:acetoacetyl-CoA transferase, alpha subunit (EC 2.8.3.8) (EC 2.8.3.-), encoded by SEEE9317_RS30285 and SEEE9317_RS30285.

Chloroalkane and chloroalkene degradation
- 3-oxopropanoate ⇌ H2O + Propynoate in the cytosol. 3-Oxopropanoate hydro-lyase, encoded by WP_000157764.1.

D-Arginine and D-ornithine metabolism
- Ornithine ⇌ D-ornithinium(1+) in the cytosol. Ornithine racemase, encoded by SEEE9317_RS35220 or SEEE9317_RS32985.

Oxalate metabolism
- ATP + CoA + H+ + oxalate(2-) ⇌ AMP + oxalyl-CoA + Diphosphate in the cytosol. Oxalate:CoA ligase (AMP-forming) (EC 6.2.1.8), encoded by SEEE9317_RS27565.

Cyanoamino acid metabolism
- (Z)-Phenylacetaldehyde oxime ⇌ Benzyl cyanide + H2O in the cytosol. (Z)-phenylacetaldehyde-oxime hydro-lyase, encoded by SEEE9317_RS28030 or WP_000197907.1 or SEEE9317_RS31130 or SEEE9317_RS39440 or WP_000976814.1.

Aminophosphonate metabolism
- H2O + Phosphonoacetaldehyde → Acetaldehyde + phosphate in the cytosol. phosphonoacetaldehyde hydrolase (EC 3.11.1.1), encoded by SEEE9317_RS43375 or WP_001675137.1.

CoA catabolism
- H2O + pantetheine → cysteaminium + (R)-Pantothenate in the cytosol. (R)-Pantetheine Amidohydrolase (EC 3.5.1.92), encoded by SEEE9317_RS42210 or WP_065304675.1.
- N-[(R)-pantothenoyl]-L-cysteinate + ATP ⇌ N-((R)-4-Phosphopantothenoyl)-L-cysteine + ADP + H+ in the cytosol. ATP:Pantothenate 4-Phosphotransferase (EC 2.7.1.33), encoded by SEEE9317_RS44395.

Lipoate metabolism
- ATP + Lipoate ⇌ lipoyl-AMP(1-) + Diphosphate in the cytosol. RE1944 (EC 2.3.1.65), encoded by SEEE9317_RS29095 or SEEE9317_RS29100.

Phosphatidylinositol phosphate metabolism
- H2O + 1-phosphatidyl-1D-myo-inositol 3-phosphate(3-) ⇌ 1-phosphatidyl-1D-myo-inositol(1-) + phosphate in the cytosol. RE3270C, encoded by WP_000106848.1.

Carbon fixation in photosynthetic organisms
- H2O + Sedoheptulose 1,7-bisphosphate → phosphate + Sedoheptulose 7-phosphate in the cytosol. Sedoheptulose 1,7-bisphosphate 1-phosphohydrolase, encoded by SEEE9317_RS25755.

Isoquinoline alkaloid biosynthesis
- S-Adenosyl-L-methionine + Phospholipid olefinic fatty acid ⇌ S-Adenosyl-L-homocysteine + H+ + Phospholipid methylene fatty acid in the cytosol. S-Adenosyl-L-methionine:unsaturated-phospholipid methyltransferase, encoded by SEEE9317_RS32925.

Bile acid synthesis
- NAD+ + 5beta-cholestane-3alpha,7alpha,26-triol ⇌ H+ + NADH + 3alpha,7alpha-dihydroxy-5beta-cholestan-26-al in the cytosol. Alcohol Dehydrogenase Bile Acid Biosynthesis, encoded by SEEE9317_RS42275 or WP_000152558.1 or WP_000864924.1 or SEEE9317_RS41930 or WP_000645184.1 or SEEE9317_RS26160.